Novobiocin biosynthesis in Staphylococcus aureus (strain JKD6159)
Subsystem of Path2Models BMID000000142408, a genome-scale metabolic model of Staphylococcus aureus (strain JKD6159). It holds 2 reactions and 3 genes.
The model assigns no subsystems; reactions are grouped by the KEGG pathway of their KEGG reaction, so a group may be only a fragment of its pathway. Arrows are two-way because the pipeline did not curate directions.

1. L-tyrosine:2-oxoglutarate aminotransferase, EC 2.6.1.1, 2.6.1.5, 2.6.1.57, 2.6.1.9
   2-oxoglutarate + L-tyrosine zwitterion ⇌ 3-(4-hydroxyphenyl)pyruvate + L-glutamate  (intracellular)
   Genes: SAA6159_00678 or SAA6159_02574

2. Prephenate:NAD+ oxidoreductase(decarboxylating), EC 1.3.1.12, 1.3.1.43, 1.3.1.52
   prephenate + NAD(+) ⇌ NADH(2-) + CO(2) + 3-(4-hydroxyphenyl)pyruvate  (intracellular)
   Genes: SAA6159_01231